One subsystem of myb71 (jotech/gapseq), a genome-scale metabolic model of an organism or community that the file does not name: 3 reactions and 1 gene.

1. rxn04674, EC 2.1.1.163
   S-Adenosyl-L-methionine + Demethylphylloquinone -> H+ + S-Adenosyl-homocysteine + Vitamin K1  (cytosol)
   Genes: MYb71_1_2093

2. S-adenosylmethione:2-demthylmenaquinole methyltransferase (menaquinone 8), EC 2.1.1.163
   S-Adenosyl-L-methionine + 2-Demethylmenaquinol 8 -> H+ + S-Adenosyl-homocysteine + Menaquinol 8  (cytosol)
   Genes: MYb71_1_2093

3. RXN-9220, EC 2.1.1.163
   S-Adenosyl-L-methionine + 2-[(2E,6E,10E,14E,18E)-3,7,11,15,19,23-hexamethyltetracosa-2,6,10,14,18,22-hexaen-1-yl]naphthalene-1,4-diol -> H+ + S-Adenosyl-homocysteine + Menaquinol6  (cytosol)
   Genes: MYb71_1_2093

Subsystem: menaquinol-4 biosynthesis I